# Valine, leucine and isoleucine biosynthesis - Staphylococcus aureus RF122
KEGG pathway sab00290
Organism: Staphylococcus aureus RF122 (Prokaryotes > Bacteria > Bacilli > Staphylococcus)
Derived from the reference map by orthology, which does not show that the pathway is active here.
Class: Metabolism > Amino acid metabolism

## Valine/isoleucine biosynthesis, pyruvate => valine / 2-oxobutanoate => isoleucine (module M00019, complete in this genome)
Step 1: Pyruvate => (S)-2-Acetolactate. (S)-2-Acetolactate + CO2 <=> 2 Pyruvate (R00226, EC 2.2.1.6). Catalysed by acetolactate synthase I/II/III large subunit: ilvB (SAB1939), SAB2087c; acetolactate synthase I/III small subunit: ilvH (SAB1940).
Step 2: (S)-2-Acetolactate <=> 3-Hydroxy-3-methyl-2-oxobutanoic acid (R05071, EC 1.1.1.86). Catalysed by ketol-acid reductoisomerase: ilvC (SAB1941).
Step 3: 3-Hydroxy-3-methyl-2-oxobutanoic acid <=> (R)-2,3-Dihydroxy-3-methylbutanoate. (R)-2,3-Dihydroxy-3-methylbutanoate + NADP+ <=> 3-Hydroxy-3-methyl-2-oxobutanoic acid + NADPH + H+ (R04440, EC 1.1.1.86). Catalysed by ketol-acid reductoisomerase: ilvC.
* Alternative to steps 2-3: (S)-2-Acetolactate => (R)-2,3-Dihydroxy-3-methylbutanoate. (R)-2,3-Dihydroxy-3-methylbutanoate + NADP+ <=> (S)-2-Acetolactate + NADPH + H+ (R04439, EC 1.1.1.86). Catalysed by ketol-acid reductoisomerase: ilvC.
Step 4: (R)-2,3-Dihydroxy-3-methylbutanoate => 3-Methyl-2-oxobutanoic acid. (R)-2,3-Dihydroxy-3-methylbutanoate <=> 3-Methyl-2-oxobutanoic acid + H2O (R04441, EC 4.2.1.9). Catalysed by dihydroxy-acid dehydratase: SAB1938.
Step 5: 3-Methyl-2-oxobutanoic acid => L-Valine. L-Valine + 2-Oxoglutarate <=> 3-Methyl-2-oxobutanoic acid + L-Glutamate (R01214, EC 2.6.1.42). Catalysed by branched-chain amino acid aminotransferase: SAB0505.
Step 6: New starting compound: 2-Oxobutanoate => (S)-2-Aceto-2-hydroxybutanoate. Pyruvate + 2-Oxobutanoate <=> (S)-2-Aceto-2-hydroxybutanoate + CO2 (R08648, EC 2.2.1.6). Catalysed by acetolactate synthase I/II/III large subunit: ilvB, SAB2087c; acetolactate synthase I/III small subunit: ilvH.
Step 7: (S)-2-Aceto-2-hydroxybutanoate <=> (R)-3-Hydroxy-3-methyl-2-oxopentanoate (R05069, EC 1.1.1.86). Catalysed by ketol-acid reductoisomerase: ilvC.
Step 8: (R)-3-Hydroxy-3-methyl-2-oxopentanoate <=> (R)-2,3-Dihydroxy-3-methylpentanoate. (R)-2,3-Dihydroxy-3-methylpentanoate + NADP+ <=> (R)-3-Hydroxy-3-methyl-2-oxopentanoate + NADPH + H+ (R05068, EC 1.1.1.86). Catalysed by ketol-acid reductoisomerase: ilvC.
Step 9: (R)-2,3-Dihydroxy-3-methylpentanoate => (S)-3-Methyl-2-oxopentanoic acid. (R)-2,3-Dihydroxy-3-methylpentanoate <=> (S)-3-Methyl-2-oxopentanoic acid + H2O (R05070, EC 4.2.1.9). Catalysed by dihydroxy-acid dehydratase: SAB1938.
Step 10: (S)-3-Methyl-2-oxopentanoic acid => L-Isoleucine. L-Isoleucine + 2-Oxoglutarate <=> (S)-3-Methyl-2-oxopentanoic acid + L-Glutamate (R02199, EC 2.6.1.42). Catalysed by branched-chain amino acid aminotransferase: SAB0505.

## Leucine biosynthesis, 2-oxoisovalerate => 2-oxoisocaproate (module M00432, complete in this genome)
Step 1: 3-Methyl-2-oxobutanoic acid + Acetyl-CoA => alpha-Isopropylmalate. alpha-Isopropylmalate + CoA <=> Acetyl-CoA + 3-Methyl-2-oxobutanoic acid + H2O (R01213, EC 2.3.3.13). Catalysed by 2-isopropylmalate synthase: leuA (SAB1942).
Step 2: alpha-Isopropylmalate <=> (2R,3S)-3-Isopropylmalate. alpha-Isopropylmalate <=> 2-Isopropylmaleate + H2O (R03968, EC 4.2.1.33). Catalysed by 3-isopropylmalate/(R)-2-methylmalate dehydratase large subunit: leuC (SAB1944); 3-isopropylmalate/(R)-2-methylmalate dehydratase small subunit: leuD (SAB1945). Then: (2R,3S)-3-Isopropylmalate <=> 2-Isopropylmaleate + H2O (R04001, EC 4.2.1.33). Catalysed by 3-isopropylmalate/(R)-2-methylmalate dehydratase large subunit: leuC; 3-isopropylmalate/(R)-2-methylmalate dehydratase small subunit: leuD.
Step 3: (2R,3S)-3-Isopropylmalate => 4-Methyl-2-oxopentanoate. (2R,3S)-3-Isopropylmalate + NAD+ <=> (2S)-2-Isopropyl-3-oxosuccinate + NADH + H+ (R04426, EC 1.1.1.85). Catalysed by 3-isopropylmalate dehydrogenase: leuB (SAB1943). Then: 4-Methyl-2-oxopentanoate + CO2 <=> (2S)-2-Isopropyl-3-oxosuccinate (R01652). Non-enzymatic.

## Isoleucine biosynthesis, pyruvate => 2-oxobutanoate (module M00535, partly present)
Step 1: Pyruvate => (R)-2-Methylmalate. Reaction R07399. No gene is listed for this step.
Step 2: (R)-2-Methylmalate => 2-Methylmaleate. (R)-2-Methylmalate <=> 2-Methylmaleate + H2O (R03896, EC 4.2.1.35). Catalysed by 3-isopropylmalate/(R)-2-methylmalate dehydratase large subunit: leuC; 3-isopropylmalate/(R)-2-methylmalate dehydratase small subunit: leuD.
Step 3: 2-Methylmaleate => D-erythro-3-Methylmalate. 2-Methylmaleate + H2O <=> D-erythro-3-Methylmalate (R03898, EC 4.2.1.35). Catalysed by 3-isopropylmalate/(R)-2-methylmalate dehydratase large subunit: leuC; 3-isopropylmalate/(R)-2-methylmalate dehydratase small subunit: leuD.
Step 4: D-erythro-3-Methylmalate => 2-Oxobutanoate. 2-Oxobutanoate + CO2 + NADH + H+ <=> D-erythro-3-Methylmalate + NAD+ (R00994, EC 1.1.1.85). Catalysed by 3-isopropylmalate dehydrogenase: leuB.

## Further reactions
* L-Threonine => 2-Oxobutanoate. L-Threonine <=> 2-Oxobutanoate + Ammonia (R00996, EC 4.3.1.19). Catalysed by threonine dehydratase: tdcB (SAB1303c), ilvA (SAB1946).
* L-Leucine <=> 4-Methyl-2-oxopentanoate. L-Leucine + 2-Oxoglutarate <=> 4-Methyl-2-oxopentanoate + L-Glutamate (R01090, EC 2.6.1.42). Catalysed by branched-chain amino acid aminotransferase: SAB0505.

## Modules complete in this genome
* Valine/isoleucine biosynthesis, pyruvate => valine / 2-oxobutanoate => isoleucine (M00019)
* Isoleucine biosynthesis, threonine => 2-oxobutanoate => isoleucine (M00570)
* Leucine biosynthesis, 2-oxoisovalerate => 2-oxoisocaproate (M00432)
